Organism: Homo sapiens
Category: Metabolic

## Summary
A triglyceride (TG, triacylglycerol, TAG, or triacylglyceride) is an ester derived from glycerol and three fatty acids. Triglycerides are the main constituents of body fat in humans and other animals, as well as vegetable fat. They are also present in the blood to enable the bidirectional transference of adipose fat and blood glucose from the liver, and are a major component of human skin oils. (Wikipedia) De novo biosynthesis of triglycerides is also known as the phosphatidic acid pathway, and it is mainly associated with the liver and adipose tissue. All membrane-localized enzymes are coloured dark green in the image. First, dihydroxyacetone phosphate (or glycerone phosphate) from glycolysis is used by the cytosolic enzyme glycerol-3-phosphate dehydrogenase [NAD(+)] to synthesize sn-glycerol 3-phosphate. Second, the mitochondrial outer membrane enzyme glycerol-3-phosphate acyltransferase esterifies an acyl-group to the sn-1 position of sn-glycerol 3-phosphate to form 1-acyl-sn-glycerol 3-phosphate (lysophosphatidic acid or LPA). The next three steps are localized to the endoplasmic reticulum membrane. The enzyme 1-acyl-sn-glycerol-3-phosphate acyltransferase converts LPA into phosphatidic acid (1,2-diacyl-sn-glycerol 3-phosphate) by esterifying an acyl-group to the sn-2 position of the glycerol backbone. Next, magnesium-dependent phosphatidate phosphatase catalyzes the conversion of phosphatidic acid into diacylglycerol. Last, the enzyme diacylglycerol O-acyltransferase synthesizes triacylglycerol from diacylglycerol and a fatty acyl-CoA.

## Steps
1. NADH + Dihydroxyacetone phosphate + Hydrogen Ion => NAD + Glycerol 3-phosphate; catalyst: Glycerol-3-phosphate dehydrogenase [NAD(+)], cytoplasmic (GPD1)
2. Stearoyl-CoA + Glycerol 3-phosphate => Coenzyme A + LPA(18:0/0:0); catalyst: Glycerol-3-phosphate acyltransferase 1, mitochondrial (GPAM)
3. Stearoyl-CoA + LPA(18:0/0:0) => Coenzyme A + PA(18:0/18:0); catalyst: 1-acyl-sn-glycerol-3-phosphate acyltransferase alpha (AGPAT1)
4. Water + PA(18:0/18:0) => DG(18:0/18:0/0:0) + Phosphate; catalyst: Phosphatidate phosphatase LPIN1 (LPIN1)
5. DG(18:0/18:0/0:0) + cis-Vaccenoyl-CoA => Coenzyme A + TG(18:0/18:0/18:1(11Z))[iso3]; catalyst: Diacylglycerol O-acyltransferase 1 (DGAT1)

## Linked pathways
Glycolysis via Dihydroxyacetone phosphate

## Proteins
Glycerol-3-phosphate acyltransferase 1, mitochondrial (GPAM, Q9HCL2); Glycerol-3-phosphate dehydrogenase [NAD(+)], cytoplasmic (GPD1, P21695); 1-acyl-sn-glycerol-3-phosphate acyltransferase alpha (AGPAT1, Q99943); Diacylglycerol O-acyltransferase 1 (DGAT1, O75907); Phosphatidate phosphatase LPIN1 (LPIN1, Q14693)

## Metabolites
Coenzyme A; DG(18:0/18:0/0:0); Dihydroxyacetone phosphate; Glycerol 3-phosphate; Hydrogen Ion; LPA(18:0/0:0); NAD; NADH; PA(18:0/18:0); Phosphate; Stearoyl-CoA; TG(18:0/18:0/18:1(11Z))[iso3]; Water; cis-Vaccenoyl-CoA

## References
PMID 18238778, PMID 21873652, PMID 16214399, PMID 8944226, PMID 24549054, PMID 7772607, PMID 14702039, PMID 17974005

Pathway: De Novo Triacylglycerol Biosynthesis TG(18:0/18:0/18:1(11Z)) (SMP0016046, PW016921)